One subsystem of Lactobacillus_delbrueckii_subsp_bulgaricus_ATCC_BAA_365 (opencobra/cobratoolbox), a genome-scale metabolic model of Lactobacillus delbrueckii: 4 reactions and 4 genes.

- D-Fructose 1-phosphate ⇌ D-Glyceraldehyde + Dihydroxyacetone phosphate in the cytosol. D-Fructose 1-phosphate D-glyceraldehyde-3-phosphate-lyase (EC 4.1.2.13), encoded by 321956.5.peg.1246.
- ATP + D-Fructose → H+ + ADP + D-Fructose 6-phosphate in the cytosol. hexokinase (D-fructose:ATP) (EC 2.7.1.1, 2.7.1.4), encoded by 321956.5.peg.43.
- phosphate + D-Fructose 6-phosphate → H2O + Acetyl phosphate + D-Erythrose 4-phosphate in the cytosol. D-Fructose-6-phosphate D-erythrose-4-phosphate-lyase, encoded by 321956.5.peg.421.
- D-Mannose 6-phosphate ⇌ D-Fructose 6-phosphate in the cytosol. mannose-6-phosphate isomerase (EC 5.3.1.8), encoded by 321956.5.peg.42.

Genes: 321956.5.peg.421, 321956.5.peg.1246, 321956.5.peg.43, 321956.5.peg.42

Subsystem: Fructose and mannose metabolism